Starch and sucrose metabolism in Escherichia coli O104 H4 str 11 02092
Subsystem of AGORA2 Escherichia coli O104 H4 str 11 02092, a genome-scale metabolic model of Escherichia coli O104 H4 str 11 02092, version 2.01. It holds 25 reactions and 29 genes.

1. Amylomaltase (maltotriose) (AMALT1), EC 2.4.1.25
   Maltose + maltotriose → D-glucose + Maltotetraose  (cytosol)
   Genes: BAE64_RS26310

2. beta-glucosidase (methyl-alpha-D-glucoside) (MADGBG), EC 3.2.1.21
   Water + alpha-Methyl-D-glucoside ⇌ D-glucose + methanol  (cytosol)
   Genes: WP_000871517.1

3. beta-glucosidase (MBDGBG), EC 3.2.1.21
   Water + beta-Methylglucoside ⇌ D-glucose + methanol  (cytosol)
   Genes: WP_000871517.1

4. Maltose phosphorylase (MLTP4), EC 2.4.1.8
   Maltose + hydrogenphosphate ⇌ beta D-Glucose 1-phosphate + D-glucose  (cytosol)
   Genes: BAE64_RS02110 and BAE64_RS02110

5. alpha,alpha-Trehalose:orthophosphate beta-D-glucosyltransferase (TREGLUDR2), EC 2.4.1.64
   hydrogenphosphate + Trehalose ⇌ beta D-Glucose 1-phosphate + D-glucose  (cytosol)
   Genes: BAE64_RS02110 and BAE64_RS02110

6. Sucrose:sucrose 1F-beta-D-fructosyltransferase (S1FBFRCTSLT)
   2 Sucrose ⇌ 1F-beta-D-Fructosylsucrose + D-glucose  (cytosol)
   Genes: BAE64_RS15395 or WP_001297200.1

7. Amylomaltase (maltotetraose) (AMALT2), EC 2.4.1.25
   Maltose + Maltotetraose → D-glucose + maltopentaose  (cytosol)
   Genes: BAE64_RS26310

8. Amylomaltase (maltopentaose) (AMALT3), EC 2.4.1.25
   Maltose + maltopentaose → D-glucose + Maltohexaose  (cytosol)
   Genes: BAE64_RS26310

9. Amylomaltase (maltohexaose) (AMALT4), EC 2.4.1.25
   Maltose + Maltohexaose → D-glucose + maltoheptaose  (cytosol)
   Genes: BAE64_RS26310

10. Maltodextrin phosphorylase (maltoheptaose) (MLTP3), EC 2.4.1.1
   maltoheptaose + hydrogenphosphate ⇌ D-Glucose 1-phosphate + Maltohexaose  (cytosol)
   Genes: WP_000081909.1 or BAE64_RS26315

11. 3 phospho D glyceroyl phosphate alpha D glucose 1 phosphate 6 phosphotransferase (G16BPS)
   3-Phospho-D-glyceroyl phosphate + D-Glucose 1-phosphate ⇌ 3-Phospho-D-glycerate + Alpha-D-Glucose 1,6-bisphosphate  (cytosol)
   Genes: BAE64_RS05805

12. Maltodextrin phosphorylase (maltopentaose) (MLTP1), EC 2.4.1.1
   maltopentaose + hydrogenphosphate ⇌ D-Glucose 1-phosphate + Maltotetraose  (cytosol)
   Genes: BAE64_RS26315 or WP_000081909.1

13. Maltodextrin phosphorylase (maltohexaose) (MLTP2), EC 2.4.1.1
   Maltohexaose + hydrogenphosphate ⇌ D-Glucose 1-phosphate + maltopentaose  (cytosol)
   Genes: BAE64_RS26315 or WP_000081909.1

14. 1,4-beta-D-Glucan glucohydrolase (BGLA), EC 3.2.1.21
   cellobiose + Water → 2 D-glucose  (cytosol)
   Genes: WP_000871517.1

15. beta-glucoside kinase, cellobiose kinase (CELLBK)
   ATP + cellobiose → 6-Phospho-beta-D-glucosyl-(1,4)-D-glucose + ADP + proton  (cytosol)
   Genes: WP_001116554.1 or BAE64_RS00735

16. glycogen synthase (ADPGlc) (GLCS1), EC 2.4.1.21
   ADP alpha-D-glucoside(2-) → ADP + Glycogen + proton  (cytosol)
   Genes: BAE64_RS26385

17. glycogen phosphorylase (GLCP)
   Glycogen + hydrogenphosphate → D-Glucose 1-phosphate  (cytosol)
   Genes: (BAE64_RS26315 or WP_000081909.1) or (BAE64_RS26380 or WP_000993449.1)

18. Alpha-Glucosidase (MALT), EC 3.2.1.20
   Water + Maltose → 2 D-glucose  (cytosol)
   Genes: WP_000695479.1 or BAE64_RS12430 or (WP_000649004.1 or BAE64_RS14005)

19. maltose-6-phosphate hydrolase (MALT6PH), EC 3.2.1.122
   Water + Maltose 6-phosphate → D-Glucose 6-phosphate + D-glucose  (cytosol)

20. alpha,alpha-trehalose-phosphate synthase (UDP-forming) (TRE6PS), EC 2.4.1.15
   D-Glucose 6-phosphate + UDPglucose → proton + alpha,alpha-Trehalose 6-phosphate + UDP  (cytosol)
   Genes: BAE64_RS17365

21. trehalose-6-phosphate hydrolase (TRE6PH), EC 3.2.1.93
   Water + alpha,alpha-Trehalose 6-phosphate → D-Glucose 6-phosphate + D-glucose  (cytosol)
   Genes: BAE64_RS07765

22. trehalose-phosphatase (TRE6PP), EC 3.1.3.12
   Water + alpha,alpha-Trehalose 6-phosphate → hydrogenphosphate + Trehalose  (cytosol)
   Genes: BAE64_RS17370

23. Alpha, Alpha-Trehalase (TREH), EC 3.2.1.28
   Water + Trehalose → 2 D-glucose  (cytosol)
   Genes: (WP_000841714.1 or WP_000934203.1 or BAE64_RS01105) or BAE64_RS26995 or (BAE64_RS03720 or WP_000945924.1)

24. maltose O-acetyltransferase (MALTATr), EC 2.3.1.79
   Acetyl-CoA + Maltose ⇌ Acetyl-maltose + Coenzyme A  (cytosol)
   Genes: WP_000102564.1 or BAE64_RS12735

25. UDPglucose Pyrophosphohydrolase (UDPGP), EC 3.6.1.45, 3.6.1.8, 3.6.1.9
   Water + UDPglucose → D-Glucose 1-phosphate + 2 proton + UMP  (cytosol)
   Genes: BAE64_RS12845